Citrate cycle (TCA cycle) - Lysinibacillus sp. CD3-6
KEGG pathway lyc00020
Organism: Lysinibacillus sp. CD3-6 (Prokaryotes > Bacteria > Bacilli > Lysinibacillus)
Projected from a reference pathway through KEGG orthologs, so not all of it need apply to this organism.
Class: Metabolism > Carbohydrate metabolism

[Citrate cycle (TCA cycle, Krebs cycle) (module M00009, complete in this genome)]
1) Acetyl-CoA + Oxaloacetate <=> Citrate. Citrate + CoA <=> Acetyl-CoA + H2O + Oxaloacetate (R00351, EC 2.3.3.5). Catalysed by 2-methylcitrate synthase: citZ (FH508_0017980).
2) Citrate <=> Isocitrate. Citrate <=> cis-Aconitate + H2O (R01325, EC 4.2.1.3). Catalysed by aconitate hydratase A / 2-methylisocitrate dehydratase: acnA (FH508_0011175). Then: Isocitrate <=> cis-Aconitate + H2O (R01900, EC 4.2.1.3). Catalysed by aconitate hydratase A / 2-methylisocitrate dehydratase: acnA. Alternatively: Citrate <=> Isocitrate (R01324, EC 4.2.1.3). Catalysed by aconitate hydratase A / 2-methylisocitrate dehydratase: acnA.
3) Isocitrate => 2-Oxoglutarate. Isocitrate + NADP+ <=> Oxalosuccinate + NADPH + H+ (R01899, EC 1.1.1.42). Catalysed by isocitrate dehydrogenase: icd (FH508_0017975). Then: Oxalosuccinate <=> 2-Oxoglutarate + CO2 (R00268, EC 1.1.1.42). Catalysed by isocitrate dehydrogenase: icd. Alternatively: Isocitrate + NADP+ <=> 2-Oxoglutarate + CO2 + NADPH + H+ (R00267, EC 1.1.1.42). Catalysed by isocitrate dehydrogenase: icd.
4) 2-Oxoglutarate + Enzyme N6-(lipoyl)lysine => [Dihydrolipoyllysine-residue succinyltransferase] S-succinyldihydrolipoyllysine. 2-Oxoglutarate + Thiamin diphosphate <=> 3-Carboxy-1-hydroxypropyl-ThPP + CO2 (R00621, EC 1.2.4.2). Catalysed by 2-oxoglutarate dehydrogenase E1 component: FH508_0012030. Then: 3-Carboxy-1-hydroxypropyl-ThPP + Enzyme N6-(lipoyl)lysine <=> [Dihydrolipoyllysine-residue succinyltransferase] S-succinyldihydrolipoyllysine + Thiamin diphosphate (R03316, EC 1.2.4.2). Catalysed by 2-oxoglutarate dehydrogenase E1 component: FH508_0012030. Alternatively: 2-Oxoglutarate + Enzyme N6-(lipoyl)lysine <=> [Dihydrolipoyllysine-residue succinyltransferase] S-succinyldihydrolipoyllysine + CO2 (R01700, EC 1.2.4.2). Catalysed by 2-oxoglutarate dehydrogenase E1 component: FH508_0012030.
5) [Dihydrolipoyllysine-residue succinyltransferase] S-succinyldihydrolipoyllysine <=> Succinyl-CoA + Enzyme N6-(dihydrolipoyl)lysine. Succinyl-CoA + Enzyme N6-(dihydrolipoyl)lysine <=> CoA + [Dihydrolipoyllysine-residue succinyltransferase] S-succinyldihydrolipoyllysine (R02570, EC 2.3.1.61). Catalysed by 2-oxoglutarate dehydrogenase E2 component (dihydrolipoamide succinyltransferase): odhB (FH508_0012025).
6) Enzyme N6-(dihydrolipoyl)lysine <=> Enzyme N6-(lipoyl)lysine. Enzyme N6-(dihydrolipoyl)lysine + NAD+ <=> Enzyme N6-(lipoyl)lysine + NADH + H+ (R07618, EC 1.8.1.4). Catalysed by dihydrolipoyl dehydrogenase: lpdA (FH508_0003835), lpdA (FH508_0004600), lpdA (FH508_0014720).
  Alternative to steps 4-5: 2-Oxoglutarate <=> Succinyl-CoA. 2 Reduced ferredoxin + Succinyl-CoA + CO2 + 2 H+ <=> 2 Oxidized ferredoxin + 2-Oxoglutarate + CoA (R01197, EC 1.2.7.11, 1.2.7.3). Catalysed by 2-oxoglutarate/2-oxoacid ferredoxin oxidoreductase subunit alpha: FH508_0005940; 2-oxoglutarate/2-oxoacid ferredoxin oxidoreductase subunit beta: FH508_0005945.
7) Succinyl-CoA <=> Succinate. ATP + Succinate + CoA <=> ADP + Orthophosphate + Succinyl-CoA (R00405, EC 6.2.1.5). Catalysed by succinyl-CoA synthetase alpha subunit: sucD (FH508_0005410); succinyl-CoA synthetase beta subunit: sucC (FH508_0005405). Alternatively: Succinyl-CoA + Acetate <=> Acetyl-CoA + Succinate (R10343, EC 2.8.3.18). Catalysed by succinyl-CoA:acetate CoA-transferase: FH508_0001750, FH508_0021805.
8) Succinate <=> Fumarate. Quinone + Succinate <=> Hydroquinone + Fumarate (R02164, EC 1.3.5.1). Catalysed by succinate dehydrogenase flavoprotein subunit: sdhA (FH508_0017590); succinate dehydrogenase iron-sulfur subunit: sdhB (FH508_0017585); succinate dehydrogenase cytochrome b subunit: FH508_0017595.
9) Fumarate <=> (S)-Malate. (S)-Malate <=> Fumarate + H2O (R01082, EC 4.2.1.2). Catalysed by fumarate hydratase, class I: FH508_0020715; fumarate hydratase, class II: fumC (FH508_0010445).
10) (S)-Malate => Oxaloacetate. (S)-Malate + NAD+ <=> Oxaloacetate + NADH + H+ (R00342, EC 1.1.1.37). Catalysed by malate dehydrogenase: mdh (FH508_0008900), mdh (FH508_0017970). Alternatively: (S)-Malate + Quinone <=> Oxaloacetate + Hydroquinone (R00361, EC 1.1.5.4). Catalysed by malate dehydrogenase (quinone): FH508_0008300.

[Pyruvate oxidation, pyruvate => acetyl-CoA (module M00307, complete in this genome)]
1) Pyruvate + Thiamin diphosphate => 2-(alpha-Hydroxyethyl)thiamine diphosphate. Pyruvate + Thiamin diphosphate <=> 2-(alpha-Hydroxyethyl)thiamine diphosphate + CO2 (R00014, EC 1.2.4.1). Catalysed by pyruvate dehydrogenase E1 component subunit alpha: pdhA (FH508_0004585); pyruvate dehydrogenase E1 component subunit beta: FH508_0004590.
2) 2-(alpha-Hydroxyethyl)thiamine diphosphate + Enzyme N6-(lipoyl)lysine <=> [Dihydrolipoyllysine-residue acetyltransferase] S-acetyldihydrolipoyllysine + Thiamin diphosphate (R03270, EC 1.2.4.1). Catalysed by pyruvate dehydrogenase E1 component subunit alpha: pdhA; pyruvate dehydrogenase E1 component subunit beta: FH508_0004590.
3) [Dihydrolipoyllysine-residue acetyltransferase] S-acetyldihydrolipoyllysine <=> Acetyl-CoA + Enzyme N6-(dihydrolipoyl)lysine. Acetyl-CoA + Enzyme N6-(dihydrolipoyl)lysine <=> CoA + [Dihydrolipoyllysine-residue acetyltransferase] S-acetyldihydrolipoyllysine (R02569, EC 2.3.1.12). Catalysed by pyruvate dehydrogenase E2 component (dihydrolipoyllysine-residue acetyltransferase): FH508_0004595.
  Alternative to steps 1-3: Pyruvate => Acetyl-CoA. Pyruvate + CoA + NAD+ <=> Acetyl-CoA + CO2 + NADH + H+ (R00209, EC 1.2.1.104). Catalysed by pyruvate dehydrogenase E1 component subunit alpha: pdhA; pyruvate dehydrogenase E1 component subunit beta: FH508_0004590; dihydrolipoyl dehydrogenase: lpdA; pyruvate dehydrogenase E2 component (dihydrolipoyllysine-residue acetyltransferase): FH508_0004595. Alternatively: 2 Reduced ferredoxin + Acetyl-CoA + CO2 + 2 H+ <=> 2 Oxidized ferredoxin + Pyruvate + CoA (R01196, EC 1.2.7.11). Catalysed by 2-oxoglutarate/2-oxoacid ferredoxin oxidoreductase subunit alpha: FH508_0005940; 2-oxoglutarate/2-oxoacid ferredoxin oxidoreductase subunit beta: FH508_0005945.
4) Enzyme N6-(dihydrolipoyl)lysine <=> Enzyme N6-(lipoyl)lysine. Reaction R07618 (lpdA), as in step 6 of module M00009.

[Further reactions]
  Oxaloacetate => Phosphoenolpyruvate. ATP + Oxaloacetate <=> ADP + Phosphoenolpyruvate + CO2 (R00341, EC 4.1.1.49). Catalysed by phosphoenolpyruvate carboxykinase (ATP): pckA (FH508_0018535).
  Pyruvate => Oxaloacetate. ATP + Pyruvate + HCO3- <=> ADP + Orthophosphate + Oxaloacetate (R00344, EC 6.4.1.1). Catalysed by pyruvate carboxylase: pyc (FH508_0004725).

[Modules complete in this genome]
  Citrate cycle, first carbon oxidation, oxaloacetate => 2-oxoglutarate (M00010)
  Citrate cycle, second carbon oxidation, 2-oxoglutarate => oxaloacetate (M00011)
  Gluconeogenesis, oxaloacetate => fructose-6P (M00003)
  Citrate cycle (TCA cycle, Krebs cycle) (M00009)
  Pyruvate oxidation, pyruvate => acetyl-CoA (M00307)
